formaldehyde oxidation VII (THF pathway) in an organism or community that the file does not name
Subsystem of 380_genome (pavan-kumar-s/community_modelling), a genome-scale metabolic model of an organism or community that the file does not name. It holds 3 reactions and 1 gene.

1. 5,10-methylenetetrahydrofolate:NADP+ oxidoreductase, EC 1.5.1.5
   NADP + 5-10-Methylenetetrahydrofolate <=> NADPH + 5-10-Methenyltetrahydrofolate  (cytosol)
   Genes: NODE_4_207275_208105
   KEGG R01220; MetaNetX MNXR101749

2. 5,10-Methenyltetrahydrofolate 5-hydrolase(decyclizing), EC 3.5.4.9
   H2O + 5-10-Methenyltetrahydrofolate <=> H+ + 10-Formyltetrahydrofolate  (cytosol)
   Genes: NODE_4_207275_208105
   KEGG R01655; MetaNetX MNXR101748

3. 10-Formyltetrahydrofolate amidohydrolase, EC 3.5.1.10
   H2O + 10-Formyltetrahydrofolate => H+ + Formate + Tetrahydrofolate  (cytosol)
   KEGG R00944; MetaNetX MNXR99669